The Consensus Genome-Scale Metabolic Model of Yeast (hongzhonglu/digital_cell_course): Transport [c, n]
Organism: Saccharomyces cerevisiae S288C
49 reactions.

1. 1D-myo-inositol 1,3,4,5,6-pentakisphosphate diffusion
   myo-inositol 1,3,4,5,6-pentakisphosphate [cytoplasm] <=> myo-inositol 1,3,4,5,6-pentakisphosphate [nucleus]

2. 2-oxoglutarate transport
   2-oxoglutarate [cytoplasm] <=> 2-oxoglutarate [nucleus]

3. acetate transport
   acetate [cytoplasm] <=> acetate [nucleus]

4. acetyl-CoA transport
   acetyl-CoA [cytoplasm] <=> acetyl-CoA [nucleus]

5. ADP transport
   ADP [cytoplasm] <=> ADP [nucleus]

6. AMP transport
   AMP [nucleus] <=> AMP [cytoplasm]

7. ATP diffusion
   ATP [cytoplasm] <=> ATP [nucleus]

8. bicarbonate transport
   bicarbonate [cytoplasm] <=> bicarbonate [nucleus]

9. CDP transport
   CDP [cytoplasm] <=> CDP [nucleus]

10. CO2 transport
   carbon dioxide [nucleus] <=> carbon dioxide [cytoplasm]

11. coenzyme A transport
   coenzyme A [cytoplasm] <=> coenzyme A [nucleus]

12. dADP transport
   dADP [cytoplasm] <=> dADP [nucleus]

13. dCDP transport
   dCDP [cytoplasm] <=> dCDP [nucleus]

14. deamino-NAD+ diffusion
   deamido-NAD(+) [cytoplasm] <=> deamido-NAD(+) [nucleus]

15. dGDP transport
   dGDP [cytoplasm] <=> dGDP [nucleus]

16. dUDP diffusion
   dUDP [cytoplasm] <=> dUDP [nucleus]

17. dUMP transport
   dUMP [cytoplasm] <=> dUMP [nucleus]

18. GDP transport
   GDP [cytoplasm] <=> GDP [nucleus]

19. H+ diffusion
   H+ [cytoplasm] <=> H+ [nucleus]

20. hydrogen peroxide transport
   hydrogen peroxide [cytoplasm] <=> hydrogen peroxide [nucleus]

21. inositol hexakisphosphate transport
   myo-inositol hexakisphosphate [cytoplasm] <=> myo-inositol hexakisphosphate [nucleus]

22. L-glutamate transport
   L-glutamate [cytoplasm] <=> L-glutamate [nucleus]

23. L-glutamine transport
   L-glutamine [cytoplasm] <=> L-glutamine [nucleus]

24. nicotinamide diffusion
   nicotinamide [cytoplasm] <=> nicotinamide [nucleus]

25. NMN transport
   NMN [cytoplasm] <=> NMN [nucleus]

26. UMP transport
   UMP [cytoplasm] <=> UMP [nucleus]

27. water diffusion
   H2O [cytoplasm] <=> H2O [nucleus]

28. 1-phosphatidyl-1D-myo-inositol 4,5-bisphosphate (1-16:0, 2-16:1) transport, nucleus-cytoplasm
   1-phosphatidyl-1D-myo-inositol 4,5-bisphosphate (1-16:0, 2-16:1) [nucleus] <=> 1-phosphatidyl-1D-myo-inositol 4,5-bisphosphate (1-16:0, 2-16:1) [cytoplasm]

29. 1-phosphatidyl-1D-myo-inositol 4,5-bisphosphate (1-16:1, 2-16:1) transport, nucleus-cytoplasm
   1-phosphatidyl-1D-myo-inositol 4,5-bisphosphate (1-16:1, 2-16:1) [nucleus] <=> 1-phosphatidyl-1D-myo-inositol 4,5-bisphosphate (1-16:1, 2-16:1) [cytoplasm]

30. 1-phosphatidyl-1D-myo-inositol 4,5-bisphosphate (1-18:0, 2-16:1) transport, nucleus-cytoplasm
   1-phosphatidyl-1D-myo-inositol 4,5-bisphosphate (1-18:0, 2-16:1) [nucleus] <=> 1-phosphatidyl-1D-myo-inositol 4,5-bisphosphate (1-18:0, 2-16:1) [cytoplasm]

31. 1-phosphatidyl-1D-myo-inositol 4,5-bisphosphate (1-18:1, 2-16:1) transport, nucleus-cytoplasm
   1-phosphatidyl-1D-myo-inositol 4,5-bisphosphate (1-18:1, 2-16:1) [nucleus] <=> 1-phosphatidyl-1D-myo-inositol 4,5-bisphosphate (1-18:1, 2-16:1) [cytoplasm]

32. 1-phosphatidyl-1D-myo-inositol 4,5-bisphosphate (1-16:0, 2-18:1) transport, nucleus-cytoplasm
   1-phosphatidyl-1D-myo-inositol 4,5-bisphosphate (1-16:0, 2-18:1) [nucleus] <=> 1-phosphatidyl-1D-myo-inositol 4,5-bisphosphate (1-16:0, 2-18:1) [cytoplasm]

33. 1-phosphatidyl-1D-myo-inositol 4,5-bisphosphate (1-16:1, 2-18:1) transport, nucleus-cytoplasm
   1-phosphatidyl-1D-myo-inositol 4,5-bisphosphate (1-16:1, 2-18:1) [nucleus] <=> 1-phosphatidyl-1D-myo-inositol 4,5-bisphosphate (1-16:1, 2-18:1) [cytoplasm]

34. 1-phosphatidyl-1D-myo-inositol 4,5-bisphosphate (1-18:0, 2-18:1) transport, nucleus-cytoplasm
   1-phosphatidyl-1D-myo-inositol 4,5-bisphosphate (1-18:0, 2-18:1) [nucleus] <=> 1-phosphatidyl-1D-myo-inositol 4,5-bisphosphate (1-18:0, 2-18:1) [cytoplasm]

35. 1-phosphatidyl-1D-myo-inositol 4,5-bisphosphate (1-18:1, 2-18:1) transport, nucleus-cytoplasm
   1-phosphatidyl-1D-myo-inositol 4,5-bisphosphate (1-18:1, 2-18:1) [nucleus] <=> 1-phosphatidyl-1D-myo-inositol 4,5-bisphosphate (1-18:1, 2-18:1) [cytoplasm]

36. diglyceride (1-16:0, 2-16:1) transport, nucleus-cytoplasm
   diglyceride (1-16:0, 2-16:1) [nucleus] <=> diglyceride (1-16:0, 2-16:1) [cytoplasm]

37. diglyceride (1-16:1, 2-16:1) transport, nucleus-cytoplasm
   diglyceride (1-16:1, 2-16:1) [nucleus] <=> diglyceride (1-16:1, 2-16:1) [cytoplasm]

38. diglyceride (1-18:0, 2-16:1) transport, nucleus-cytoplasm
   diglyceride (1-18:0, 2-16:1) [nucleus] <=> diglyceride (1-18:0, 2-16:1) [cytoplasm]

39. diglyceride (1-18:1, 2-16:1) transport, nucleus-cytoplasm
   diglyceride (1-18:1, 2-16:1) [nucleus] <=> diglyceride (1-18:1, 2-16:1) [cytoplasm]

40. diglyceride (1-16:0, 2-18:1) transport, nucleus-cytoplasm
   diglyceride (1-16:0, 2-18:1) [nucleus] <=> diglyceride (1-16:0, 2-18:1) [cytoplasm]

41. diglyceride (1-16:1, 2-18:1) transport, nucleus-cytoplasm
   diglyceride (1-16:1, 2-18:1) [nucleus] <=> diglyceride (1-16:1, 2-18:1) [cytoplasm]

42. diglyceride (1-18:0, 2-18:1) transport, nucleus-cytoplasm
   diglyceride (1-18:0, 2-18:1) [nucleus] <=> diglyceride (1-18:0, 2-18:1) [cytoplasm]

43. diglyceride (1-18:1, 2-18:1) transport, nucleus-cytoplasm
   diglyceride (1-18:1, 2-18:1) [nucleus] <=> diglyceride (1-18:1, 2-18:1) [cytoplasm]

44. ADP-ribose transport
   ADP-ribose [cytoplasm] <=> ADP-ribose [nucleus]
   Note: added after Gapfilling (PR #185); unknown transporter

45. UDP transport
   UDP [cytoplasm] <=> UDP [nucleus]
   Note: added after Gapfilling (PR #185); unknown transporter

46. TRX1 disulphide transport
   TRX1 disulphide [cytoplasm] <=> TRX1 disulphide [nucleus]
   Note: added after Gapfilling (PR #185); seed:rxn13406; unknown transporter

47. (R)-acetoin transport
   (R)-acetoin [cytoplasm] + H+ [cytoplasm] <=> H+ [nucleus] + (R)-acetoin [nucleus]
   Note: added after Gapfilling (PR #185); unknown transporter

48. S-adenosyl-L-methionine transport
   S-adenosyl-L-methionine [cytoplasm] <=> S-adenosyl-L-methionine [nucleus]
   Note: added after Gapfilling (PR #185); seed:rxn09784;unknown transporter

49. polyphosphate transport, c-n
   H+ [cytoplasm] + polyphosphate [cytoplasm] <=> H+ [nucleus] + polyphosphate [nucleus]
   Note: Volatile esters and polyphosphate curation (PR #337)